ThreeSpcModel (martinv94/ConvHull): genome-scale metabolic model of an organism or community that the file does not name
File ThreeSpcModel.xml in the GitHub repository martinv94/ConvHull.

The model has 331 reactions, 301 metabolites and 0 genes. Metabolites by compartment: internal_Species 301.

Subsystems (reactions, genes):
- Reactions with no subsystem: 312, 0
- Exchange and demand reactions: 19, 0